Organism: Homo sapiens
Category: Metabolic

## Summary
A triglyceride (TG, triacylglycerol, TAG, or triacylglyceride) is an ester derived from glycerol and three fatty acids. Triglycerides are the main constituents of body fat in humans and other animals, as well as vegetable fat. They are also present in the blood to enable the bidirectional transference of adipose fat and blood glucose from the liver, and are a major component of human skin oils. (Wikipedia) De novo biosynthesis of triglycerides is also known as the phosphatidic acid pathway, and it is mainly associated with the liver and adipose tissue. All membrane-localized enzymes are coloured dark green in the image. First, dihydroxyacetone phosphate (or glycerone phosphate) from glycolysis is used by the cytosolic enzyme glycerol-3-phosphate dehydrogenase [NAD(+)] to synthesize sn-glycerol 3-phosphate. Second, the mitochondrial outer membrane enzyme glycerol-3-phosphate acyltransferase esterifies an acyl-group to the sn-1 position of sn-glycerol 3-phosphate to form 1-acyl-sn-glycerol 3-phosphate (lysophosphatidic acid or LPA). The next three steps are localized to the endoplasmic reticulum membrane. The enzyme 1-acyl-sn-glycerol-3-phosphate acyltransferase converts LPA into phosphatidic acid (1,2-diacyl-sn-glycerol 3-phosphate) by esterifying an acyl-group to the sn-2 position of the glycerol backbone. Next, magnesium-dependent phosphatidate phosphatase catalyzes the conversion of phosphatidic acid into diacylglycerol. Last, the enzyme diacylglycerol O-acyltransferase synthesizes triacylglycerol from diacylglycerol and a fatty acyl-CoA.

## Steps
1. NADH + Dihydroxyacetone phosphate + Hydrogen Ion => NAD + Glycerol 3-phosphate; catalyst: Glycerol-3-phosphate dehydrogenase [NAD(+)], cytoplasmic (GPD1)
2. Isoheneicosanoyl-CoA + Glycerol 3-phosphate => Coenzyme A + LPA(i-21:0/0:0); catalyst: Glycerol-3-phosphate acyltransferase 1, mitochondrial (GPAM)
3. LPA(i-21:0/0:0) + Isotetradecanoyl-CoA => Coenzyme A + PA(i-21:0/i-14:0); catalyst: 1-acyl-sn-glycerol-3-phosphate acyltransferase alpha (AGPAT1)
4. Water + PA(i-21:0/i-14:0) => DG(i-21:0/i-14:0/0:0) + Phosphate; catalyst: Phosphatidate phosphatase LPIN1 (LPIN1)
5. Heneicosanoyl-CoA + DG(i-21:0/i-14:0/0:0) => Coenzyme A + TG(i-21:0/i-14:0/21:0); catalyst: Diacylglycerol O-acyltransferase 1 (DGAT1)

## Linked pathways
Glycolysis via Dihydroxyacetone phosphate

## Proteins
Glycerol-3-phosphate acyltransferase 1, mitochondrial (GPAM, Q9HCL2); Glycerol-3-phosphate dehydrogenase [NAD(+)], cytoplasmic (GPD1, P21695); 1-acyl-sn-glycerol-3-phosphate acyltransferase alpha (AGPAT1, Q99943); Diacylglycerol O-acyltransferase 1 (DGAT1, O75907); Phosphatidate phosphatase LPIN1 (LPIN1, Q14693)

## Metabolites
Coenzyme A; DG(i-21:0/i-14:0/0:0); Dihydroxyacetone phosphate; Glycerol 3-phosphate; Heneicosanoyl-CoA; Hydrogen Ion; Isoheneicosanoyl-CoA; Isotetradecanoyl-CoA; LPA(i-21:0/0:0); NAD; NADH; PA(i-21:0/i-14:0); Phosphate; TG(i-21:0/i-14:0/21:0); Water

## References
PMID 18238778, PMID 21873652, PMID 16214399, PMID 8944226, PMID 24549054, PMID 7772607, PMID 14702039, PMID 17974005

Pathway: De Novo Triacylglycerol Biosynthesis TG(i-21:0/i-14:0/21:0) (SMP0041298, PW042202)